One subsystem of Path2Models BMID000000140334, a genome-scale metabolic model of Gluconacetobacter xylinus (strain NBRC 3288 / BCRC 11682 / LMG 1693): 4 reactions and 7 genes.
The model assigns no subsystems; reactions are grouped by the KEGG pathway of their KEGG reaction, so a group may be only a fragment of its pathway. Arrows are two-way because the pipeline did not curate directions.

- D-xylulose 5-phosphate(2-) ⇌ D-ribulose 5-phosphate(2-) in the intracellular. D-Ribulose-5-phosphate 3-epimerase (EC 5.1.3.1), encoded by GLX_23930 or MetaCyc_GHBT_2457_MONOMER. KEGG R01529.
- H(+) + D-xylulose 5-phosphate(2-) + ADP ⇌ ATP + D-Xylulose in the intracellular. ATP:D-xylulose 5-phosphotransferase (EC 2.7.1.17), encoded by GLX_27640. KEGG R01639.
- H(+) + diphosphate(3-) + UDP-D-glucose(2-) ⇌ H(+) + UTP (3-) + alpha-D-glucose 1-phosphate(2-) in the intracellular. UTP:alpha-D-glucose-1-phosphate uridylyltransferase (EC 2.7.7.9), encoded by GLX_05630 or MetaCyc_GHBT_572_MONOMER. KEGG R00289.
- H2O + UDP-D-glucose(2-) + 2 NAD(+) ⇌ 3 H(+) + 2 NADH(2-) + UDP-alpha-D-glucuronate(3-) in the intracellular. UDP-glucose:NAD+ 6-oxidoreductase (EC 1.1.1.22), encoded by GLX_27790 or MetaCyc_GHBT_2853_MONOMER. KEGG R00286.

Genes: GLX_23930, MetaCyc_GHBT_2457_MONOMER, GLX_27640, GLX_05630, MetaCyc_GHBT_572_MONOMER, GLX_27790, MetaCyc_GHBT_2853_MONOMER

Subsystem: Pentose and glucuronate interconversions